A KEGG organism pathway
Organism: Flavobacterium sp. CLA17 (Prokaryotes > Bacteria > Bacteroidota > Flavobacterium)
Derived from the reference map by orthology, which does not show that the pathway is active here.
Only part of this genome's gene assignments is listed here.

Reaction sequence 1
1. Pyruvate => (S)-2-Acetolactate. (S)-2-Acetolactate + CO2 <=> 2 Pyruvate (R00226, EC 2.2.1.6). Catalysed by acetolactate synthase I/II/III large subunit: ilvB (HAV12_012250); acetolactate synthase I/III small subunit: ilvN (HAV12_012245).
2. (S)-2-Acetolactate <=> 3-Hydroxy-3-methyl-2-oxobutanoic acid (R05071, EC 1.1.1.86). Catalysed by ketol-acid reductoisomerase: ilvC (HAV12_012240).
3. 3-Hydroxy-3-methyl-2-oxobutanoic acid <=> (R)-2,3-Dihydroxy-3-methylbutanoate. (R)-2,3-Dihydroxy-3-methylbutanoate + NADP+ <=> 3-Hydroxy-3-methyl-2-oxobutanoic acid + NADPH + H+ (R04440, EC 1.1.1.86). Catalysed by ketol-acid reductoisomerase: ilvC.
* Alternative to steps 2-3: (S)-2-Acetolactate => (R)-2,3-Dihydroxy-3-methylbutanoate. (R)-2,3-Dihydroxy-3-methylbutanoate + NADP+ <=> (S)-2-Acetolactate + NADPH + H+ (R04439, EC 1.1.1.86). Catalysed by ketol-acid reductoisomerase: ilvC.
4. (R)-2,3-Dihydroxy-3-methylbutanoate => 3-Methyl-2-oxobutanoic acid. (R)-2,3-Dihydroxy-3-methylbutanoate <=> 3-Methyl-2-oxobutanoic acid + H2O (R04441, EC 4.2.1.9). Catalysed by dihydroxy-acid dehydratase: ilvD (HAV12_012255).
5. 3-Methyl-2-oxobutanoic acid => L-Valine. L-Valine + 2-Oxoglutarate <=> 3-Methyl-2-oxobutanoic acid + L-Glutamate (R01214, EC 2.6.1.42). Catalysed by branched-chain amino acid aminotransferase: HAV12_005065, HAV12_007060.
6. New starting compound: 2-Oxobutanoate => (S)-2-Aceto-2-hydroxybutanoate. Pyruvate + 2-Oxobutanoate <=> (S)-2-Aceto-2-hydroxybutanoate + CO2 (R08648, EC 2.2.1.6). Catalysed by acetolactate synthase I/II/III large subunit: ilvB; acetolactate synthase I/III small subunit: ilvN.
7. (S)-2-Aceto-2-hydroxybutanoate <=> (R)-3-Hydroxy-3-methyl-2-oxopentanoate (R05069, EC 1.1.1.86). Catalysed by ketol-acid reductoisomerase: ilvC.
8. (R)-3-Hydroxy-3-methyl-2-oxopentanoate <=> (R)-2,3-Dihydroxy-3-methylpentanoate. (R)-2,3-Dihydroxy-3-methylpentanoate + NADP+ <=> (R)-3-Hydroxy-3-methyl-2-oxopentanoate + NADPH + H+ (R05068, EC 1.1.1.86). Catalysed by ketol-acid reductoisomerase: ilvC.
9. (R)-2,3-Dihydroxy-3-methylpentanoate => (S)-3-Methyl-2-oxopentanoic acid. (R)-2,3-Dihydroxy-3-methylpentanoate <=> (S)-3-Methyl-2-oxopentanoic acid + H2O (R05070, EC 4.2.1.9). Catalysed by dihydroxy-acid dehydratase: ilvD.
10. (S)-3-Methyl-2-oxopentanoic acid => L-Isoleucine. L-Isoleucine + 2-Oxoglutarate <=> (S)-3-Methyl-2-oxopentanoic acid + L-Glutamate (R02199, EC 2.6.1.42). Catalysed by branched-chain amino acid aminotransferase: HAV12_005065, HAV12_007060.

Reaction sequence 2 (genes listed for only part of it)
1. Pyruvate => (R)-2-Methylmalate. Reaction R07399.
2. (R)-2-Methylmalate => 2-Methylmaleate. (R)-2-Methylmalate <=> 2-Methylmaleate + H2O (R03896, EC 4.2.1.35). Catalysed by 3-isopropylmalate/(R)-2-methylmalate dehydratase large subunit: leuC (HAV12_022400); 3-isopropylmalate/(R)-2-methylmalate dehydratase small subunit: leuD (HAV12_022405).
3. 2-Methylmaleate => D-erythro-3-Methylmalate. 2-Methylmaleate + H2O <=> D-erythro-3-Methylmalate (R03898, EC 4.2.1.35). Catalysed by 3-isopropylmalate/(R)-2-methylmalate dehydratase large subunit: leuC; 3-isopropylmalate/(R)-2-methylmalate dehydratase small subunit: leuD.
4. D-erythro-3-Methylmalate => 2-Oxobutanoate. 2-Oxobutanoate + CO2 + NADH + H+ <=> D-erythro-3-Methylmalate + NAD+ (R00994, EC 1.1.1.85). Catalysed by 3-isopropylmalate dehydrogenase: leuB (HAV12_012260), leuB (HAV12_022415).

Reaction sequence 3 (genes listed for only part of it)
1. 3-Methyl-2-oxobutanoic acid + Acetyl-CoA => alpha-Isopropylmalate. Reaction R01213.
2. alpha-Isopropylmalate <=> (2R,3S)-3-Isopropylmalate. alpha-Isopropylmalate <=> 2-Isopropylmaleate + H2O (R03968, EC 4.2.1.33). Catalysed by 3-isopropylmalate/(R)-2-methylmalate dehydratase large subunit: leuC; 3-isopropylmalate/(R)-2-methylmalate dehydratase small subunit: leuD. Then: (2R,3S)-3-Isopropylmalate <=> 2-Isopropylmaleate + H2O (R04001, EC 4.2.1.33). Catalysed by 3-isopropylmalate/(R)-2-methylmalate dehydratase large subunit: leuC; 3-isopropylmalate/(R)-2-methylmalate dehydratase small subunit: leuD.
3. (2R,3S)-3-Isopropylmalate => 4-Methyl-2-oxopentanoate. (2R,3S)-3-Isopropylmalate + NAD+ <=> (2S)-2-Isopropyl-3-oxosuccinate + NADH + H+ (R04426, EC 1.1.1.85). Catalysed by 3-isopropylmalate dehydrogenase: leuB. Then: 4-Methyl-2-oxopentanoate + CO2 <=> (2S)-2-Isopropyl-3-oxosuccinate (R01652). Non-enzymatic.

Further reactions
* L-Threonine => 2-Oxobutanoate. L-Threonine <=> 2-Oxobutanoate + Ammonia (R00996, EC 4.3.1.19). Catalysed by threonine dehydratase: ilvA (HAV12_019065).
* L-Leucine <=> 4-Methyl-2-oxopentanoate. L-Leucine + 2-Oxoglutarate <=> 4-Methyl-2-oxopentanoate + L-Glutamate (R01090, EC 2.6.1.42). Catalysed by branched-chain amino acid aminotransferase: HAV12_005065, HAV12_007060.

Name of this pathway: Valine, leucine and isoleucine biosynthesis - Flavobacterium sp. CLA17
KEGG pathway flav00290
Class: Metabolism > Amino acid metabolism

Modules complete in this genome
* Valine/isoleucine biosynthesis, pyruvate => valine / 2-oxobutanoate => isoleucine (M00019)
* Isoleucine biosynthesis, pyruvate => 2-oxobutanoate (M00535)
* Isoleucine biosynthesis, threonine => 2-oxobutanoate => isoleucine (M00570)
* Leucine biosynthesis, 2-oxoisovalerate => 2-oxoisocaproate (M00432)
